1408438.3 (emmamglass/ProbioticsAndWomensHealth): Pentose phosphate pathway
Organism: Hutsoniella sourekii ATCC 700629
18 reactions and 26 genes.
The model file names no subsystems; reactions are grouped by the subsystem or pathway that their identifiers have in BiGG, VMH, KEGG or MetaCyc, so a group may be only a fragment of its pathway.
Identifiers like aur:HMPREF9243_0400 are KEGG genes, often of other species, which seem to stand in for this genome's matching genes.

reaction | equation | compartment | EC | gene rule | PMID
ATP:2-dehydro-3-deoxy-D-gluconate 6-phosphotransferase | 2-keto-3-deoxygluconate + ATP <=> 2-Dehydro-3-deoxy-D-galactonate 6-phosphate + ADP + H+ | cytosol | 2.7.1.45 | aur:HMPREF9243_0400 | -
Ribokinase | D-Ribose + ATP <=> ribose-5-phosphate + ADP + H+ | cytosol | 2.7.1.15 | sera:Ser39006_001455 or pam:PANA_0543 or mbj:KQ51_01759 | -
5-phosphoribose isomerase | ribose-5-phosphate <=> D-Ribulose5-phosphate | cytosol | 5.3.1.6 | abae:CL176_02015 or abae:CL176_10750 | -
Erythrose-4-Phosphate Epimerase | D-Ribulose5-phosphate <=> D-Xylulose5-phosphate | cytosol | 5.1.3.1 | abae:CL176_06050 or aun:AWM73_07910 | -
Transketolase | D-Xylulose5-phosphate + alpha-D-Ribose 5-phosphate <=> Sedoheptulose7-phosphate + Glyceraldehyde3-phosphate | cytosol | 2.2.1.1 | apv:Apar_0129 or abae:CL176_01840 | -
D-Fructose 6-phosphate:D-glyceraldehyde-3-phosphate glycolaldehyde transferase | D-Xylulose5-phosphate + D-Erythrose4-phosphate <=> Glyceraldehyde3-phosphate + 6-O-phosphonato-beta-D-fructofuranose | cytosol | 2.2.1.1 | apv:Apar_0129 or abae:CL176_01840 | -
2-Deoxy-D-Ribose-5-Phosphate Acetaldehyde-Lyase (D-Glyceraldehyde-3-Phosphate-Forming) | deoxyribose-5-phosphate <=> Acetaldehyde + Glyceraldehyde3-phosphate | cytosol | 4.1.2.4 | tey:GLW17_04625 or abae:CL176_07950 | -
Transaldolase | Glyceraldehyde3-phosphate + Sedoheptulose7-phosphate <=> D-fructose-6-phosphate + D-Erythrose4-phosphate | cytosol | 2.2.1.2 | apr:Apre_1617 or marr:BKP56_12735 or aui:APT62_00605 | -
2-Dehydro-3-Deoxy-D-Gluconate-6-Phosphate D-Glyceraldehyde-3-Phosphate-Lyase | 2-Keto-3-deoxy-6-phosphogluconate <=> Pyruvate + Glyceraldehyde3-phosphate | cytosol | 4.1.2.-, 4.1.2.14 | eav:EH197_12820 | -
D-Xylulose 5-Phosphate D-Glyceraldehyde-3-Phosphate-Lyase (Adding Phosphate; Acetyl-Phosphate-Forming) | Phosphate + D-Xylulose5-phosphate => H2O + Glyceraldehyde3-phosphate + Acetylphosphate | cytosol | 4.1.2.22, 4.1.2.9 | aur:HMPREF9243_0913 | -
Phosphogluconate Dehydrogenase (Decarboxylating) | 6-Phospho-D-gluconate + NADP <=> NADPH + CO2 + D-Ribulose5-phosphate | cytosol | 1.1.1.351, 1.1.1.44 | snu:SPNA45_01674 or mkr:MKOR_00050 | -
5-phosphoribose pyrophosphorylase | ATP + ribose-5-phosphate <=> AMP + H+ + PRPP | cytosol | 2.7.6.1 | abae:CL176_11605 or adc:FOC79_02725 | -
Phosphoglucomutase | Ribose 1-phosphate <=> alpha-D-Ribose 5-phosphate | cytosol | 5.4.2.2, 5.4.2.7 | scou:SCORR_v1c07590 or adc:FOC79_00670 or abae:CL176_11430 | -
beta-D-Glucose:NADP+ 1-oxoreductase | NADP + beta-D-Glucose <=> Gluconolactone + NADPH + H+ | cytosol | 1.1.1.119, 1.1.1.47 | beba:BWI17_07765 | -
beta-D-Glucose:NAD+ 1-oxoreductase | NAD + beta-D-Glucose <=> NADH + H+ + Gluconolactone | cytosol | 1.1.1.118, 1.1.1.47 | beba:BWI17_07765 | -
ATP:(R)-glycerate 2-phosphotransferase | ATP + Glycerate <=> 2-Phospho-D-glycerate + ADP + H+ | cytosol | 2.7.1.-, 2.7.1.165, 2.7.1.31 | caer:CSV91_07250 | -
2-Deoxy-D-ribose 1-phosphate 1,5-phosphomutase | deoxyribose-1-phosphate <=> deoxyribose-5-phosphate | cytosol | 5.4.2.7 | adc:FOC79_00670 | -
Deoxyribokinase | deoxyribose-5-phosphate + ADP + H+ <=> Thyminose + ATP | cytosol | 2.7.1.15 | sera:Ser39006_001455 or pam:PANA_0543 or mbj:KQ51_01759 | -